One subsystem of Path2Models BMID000000142785, a genome-scale metabolic model of Enterococcus faecium DO: 8 reactions and 6 genes.
The model assigns no subsystems; reactions are grouped by the KEGG pathway of their KEGG reaction, so a group may be only a fragment of its pathway. Arrows are two-way because the pipeline did not curate directions.

1. 2-polyprenylphenol,NADPH:oxygen oxidoreductase (6-hydroxylating)
   H2O + NADP(+) + 2-Polyprenyl-6-hydroxyphenol <-> H(+) + dioxygen + 2-Polyprenylphenol + NADPH  (intracellular)
   Genes: HMPREF0351_10177

2. 4-hydroxy-3-polyprenylbenzoate carboxy-lyase, EC 4.1.1.-
   H(+) + 4-Hydroxy-3-polyprenylbenzoate <-> CO(2) + 2-Polyprenylphenol  (intracellular)
   Genes: HMPREF0351_10432 or HMPREF0351_10433

3. 3-octaprenyl-4-hydroxybenzoate carboxy-lyase, EC 4.1.1.-
   H(+) + 4-hydroxy-3-octaprenylbenzoate <-> CO(2) + 2-octaprenylphenol  (intracellular)
   Genes: HMPREF0351_10432 or HMPREF0351_10433 or MetaCyc_GAK_2339_MONOMER

4. R04987, EC 1.14.13.-
   3-(all-trans-octaprenyl)benzene-1,2-diol + H2O + NADP(+) <-> H(+) + 2-octaprenylphenol + dioxygen + NADPH  (intracellular)
   Genes: HMPREF0351_10177 or MetaCyc_GAK_958_MONOMER

5. S-adenosyl-L-methionine:3-(all-trans-octaprenyl)benzene-1,2-diol 2-O-methyltransferase, EC 2.1.1.222, 2.1.1.64
   H(+) + 2-methoxy-6-(all-trans-octaprenyl)phenol + S-adenosyl-L-homocysteine <-> S-adenosyl-L-methionine + 3-(all-trans-octaprenyl)benzene-1,2-diol  (intracellular)

6. chorismate hydroxymutase, EC 5.4.4.2, 5.4.99.6
   chorismate(2-) <-> isochorismate(2-)  (intracellular)

7. all-trans-octaprenyl-diphosphate:4-hydroxybenzoate 3-octaprenyltransferase, EC 2.5.1.-, 2.5.1.39
   4-hydroxybenzoate + all-trans-Octaprenyl diphosphate <-> diphosphate(3-) + 4-hydroxy-3-octaprenylbenzoate  (intracellular)

8. L-tyrosine:2-oxoglutarate aminotransferase, EC 2.6.1.1, 2.6.1.5, 2.6.1.57, 2.6.1.9
   2-oxoglutarate + L-tyrosine zwitterion <-> 3-(4-hydroxyphenyl)pyruvate + L-glutamate  (intracellular)
   Genes: MetaCyc_GAK_551_MONOMER

Genes: HMPREF0351_10177, MetaCyc_GAK_958_MONOMER, HMPREF0351_10432, HMPREF0351_10433, MetaCyc_GAK_2339_MONOMER, MetaCyc_GAK_551_MONOMER

Subsystem: Ubiquinone and other terpenoid-quinone biosynthesis